Lactobacillus sp. WDC04 (Tjmoutinho/Lactobacillus): alpha-Linolenic acid metabolism
Organism: Paucilactobacillus wasatchensis
3 reactions and 2 genes.
The model file names no subsystems; reactions are grouped by the subsystem or pathway that their identifiers have in BiGG, VMH, KEGG or MetaCyc, so a group may be only a fragment of its pathway.

reaction | equation | compartment | EC | gene rule | PMID
rxn07680 | NAD + 3-Hydroxy-OPC8-CoA <-> NADH + H+ + 3-Oxo-OPC8-CoA | cytosol | 1.1.1.211, 1.1.1.35 | 1335616_._4_._peg_._410 or 1335616_._4_._peg_._813 | -
rxn07688 | NAD + 3-Hydroxy-OPC4-CoA <-> NADH + H+ + 3-Oxo-OPC4-CoA | cytosol | 1.1.1.211, 1.1.1.35 | 1335616_._4_._peg_._410 or 1335616_._4_._peg_._813 | -
rxn07684 | NAD + 3-Hydroxy-OPC6-CoA <-> NADH + H+ + 3-Oxo-OPC6-CoA | cytosol | 1.1.1.211, 1.1.1.35 | 1335616_._4_._peg_._410 or 1335616_._4_._peg_._813 | -